Carbon fixation in photosynthetic organisms in Bacteroidales bacterium UBA1745
Subsystem of 1950427.0 (lanl/friendlyNets), a genome-scale metabolic model of Bacteroidales bacterium UBA1745. It holds 3 reactions and 5 genes.
The model file names no subsystems; reactions are grouped by the subsystem or pathway that their identifiers have in BiGG, VMH, KEGG or MetaCyc, so a group may be only a fragment of its pathway.

reaction | equation | compartment | EC | gene rule | PMID
rxn01334_c0: Sedoheptulose 1,7-bisphosphate D-glyceraldehyde-3-phosphate-lyase | Sedoheptulose 1,7-bisphosphate <=> D-Erythrose4-phosphate + Glycerone-phosphate | cytosol | 4.1.2.-, 4.1.2.13 | MDA3823259.1 | -
rxn00785_c0: D-Fructose 6-phosphate:D-glyceraldehyde-3-phosphate glycolaldehyde transferase | D-fructose-6-phosphate + Glyceraldehyde3-phosphate <=> D-Xylulose5-phosphate + D-Erythrose4-phosphate | cytosol | 2.2.1.1 | MDA3824085.1 or MDA3821252.1 or MDA3823165.1 | -
rxn00548_c0: D-fructose-6-phosphate D-erythrose-4-phosphate-lyase (adding phosphate; acetyl-phosphate-forming) | Phosphate + D-fructose-6-phosphate => H2O + Acetylphosphate + D-Erythrose4-phosphate | cytosol | 4.1.2.22 | MDA3823457.1 | -

Genes: MDA3823259.1, MDA3823457.1, MDA3824085.1, MDA3821252.1, MDA3823165.1